# Cardiolipin Biosynthesis CL(14:0/15:0/20:1(11Z)/20:1(11Z)) (SMP0096508, PW097531)

Organism: Drosophila melanogaster
Category: Metabolic

## Description
Cardiolipin (CL) is an important component of the inner mitochondrial membrane where it constitutes about 20% of the total lipid composition. It is essential for the optimal function of numerous enzymes that are involved in mitochondrial energy metabolism (Wikipedia). Cardiolipin biosynthesis occurs mainly in the mitochondria, but there also exists an alternative synthesis route for CDP-diacylglycerol that takes place in the endoplasmic reticulum. This second route may supplement this pathway. All membrane-localized enzymes are coloured dark green in the image. First, dihydroxyacetone phosphate (or glycerone phosphate) from glycolysis is used by the cytosolic enzyme glycerol-3-phosphate dehydrogenase [NAD(+)] to synthesize sn-glycerol 3-phosphate. Second, the mitochondrial outer membrane enzyme glycerol-3-phosphate acyltransferase esterifies an acyl-group to the sn-1 position of sn-glycerol 3-phosphate to form 1-acyl-sn-glycerol 3-phosphate (lysophosphatidic acid or LPA). Third, the enzyme 1-acyl-sn-glycerol-3-phosphate acyltransferase converts LPA into phosphatidic acid (PA or 1,2-diacyl-sn-glycerol 3-phosphate) by esterifying an acyl-group to the sn-2 position of the glycerol backbone. PA is then transferred to the inner mitochondrial membrane to continue cardiolipin synthesis. Fourth, magnesium-dependent phosphatidate cytidylyltransferase catalyzes the conversion of PA into CDP-diacylglycerol. Fifth, CDP-diacylglycerol--glycerol-3-phosphate 3-phosphatidyltransferase synthesizes phosphatidylglycerophosphate (PGP). Sixth, phosphatidylglycerophosphatase and protein-tyrosine phosphatase dephosphorylates PGP to form phosphatidylglycerol (PG). Last, cardiolipin synthase catalyzes the synthesis of cardiolipin by transferring a phosphatidyl group from a second CDP-diacylglycerol to PG. It requires a divalent metal cation cofactor.

## Steps
1. NADH + Dihydroxyacetone phosphate + Hydrogen Ion => NAD + Glycerol 3-phosphate; catalysed by Glycerol-3-phosphate dehydrogenase [NAD(+)], cytoplasmic (Gpdh)
2. Tetradecanoyl-CoA + Glycerol 3-phosphate => Coenzyme A + LPA(14:0/0:0); catalysed by BcDNA.GH07066 (mino)
3. Pentadecanoyl-CoA + LPA(14:0/0:0) => Coenzyme A + PA(14:0/15:0); catalysed by 1-acyl-sn-glycerol-3-phosphate acyltransferase (Agpat1)
4. Transport: PA(14:0/15:0) [Mitochondrial Outer Membrane] => PA(14:0/15:0) [Mitochondrial Inner Membrane]
5. Cytidine triphosphate + PA(14:0/15:0) => CDP-DG(14:0/15:0) + Pyrophosphate; catalysed by Phosphatidate cytidylyltransferase (CdsA-RA); EC 2.7.7.41
6. CDP-DG(14:0/15:0) + Glycerol 3-phosphate => Cytidine monophosphate + PGP(14:0/15:0); catalysed by CDP-diacylglycerol--glycerol-3-phosphate 3-phosphatidyltransferase (PL D); EC 2.7.8.5
7. Water + PGP(14:0/15:0) => PG(14:0/15:0) + Phosphate; catalysed by Phosphatidylglycerophosphatase and protein-tyrosine phosphatase 1 (PTPMT1)
8. PG(14:0/15:0) + CDP-DG(20:1(11Z)/20:1(11Z)) => Cytidine monophosphate + CL(14:0/15:0/20:1(11Z)/20:1(11Z)); catalysed by Probable cardiolipin synthase (CMP-forming) (CLS)

## Linked pathways
Glycolysis via Dihydroxyacetone phosphate

## Proteins
Phosphatidate cytidylyltransferase (CdsA-RA, B6IDT4); BcDNA.GH07066 (mino, Q9Y137); 1-acyl-sn-glycerol-3-phosphate acyltransferase (Agpat1, Q9VYJ4); Glycerol-3-phosphate dehydrogenase [NAD(+)], cytoplasmic (Gpdh, Q9VML0); CDP-diacylglycerol--glycerol-3-phosphate 3-phosphatidyltransferase (PL D, Q9VE36); Phosphatidylglycerophosphatase and protein-tyrosine phosphatase 1 (PTPMT1, Q9VCI6); Probable cardiolipin synthase (CMP-forming) (CLS, Q9VBN4)

## Metabolites
CDP-DG(14:0/15:0); CDP-DG(20:1(11Z)/20:1(11Z)); CL(14:0/15:0/20:1(11Z)/20:1(11Z)); Coenzyme A; Cytidine monophosphate; Cytidine triphosphate; Dihydroxyacetone phosphate; Glycerol 3-phosphate; Hydrogen Ion; LPA(14:0/0:0); NAD; NADH; PA(14:0/15:0); PG(14:0/15:0); PGP(14:0/15:0); Pentadecanoyl-CoA; Phosphate; Pyrophosphate; Tetradecanoyl-CoA; Water